Microcystis_aeruginosa_PCC_9807_net_KBase_model (jackmeersman/ComputationalBiologyResearch): Glycerolipid metabolism
Organism: Microcystis aeruginosa PCC 9807
3 reactions and 4 genes.
The model file names no subsystems; reactions are grouped by the subsystem or pathway that their identifiers have in BiGG, VMH, KEGG or MetaCyc, so a group may be only a fragment of its pathway.

1. glycerol NAD 2 oxidoreductase, EC 1.1.1.6
   NAD + Glycerol ⇌ NADH + H+ + Glycerone  (cytosol_0)
   Genes: ((kb|g.24954.CDS.3483)) or ((kb|g.24954.CDS.3483))

2. Glycerol:NAD+ oxidoreductase, EC 1.1.1.-, 1.1.1.1, 1.1.1.21
   NAD + Glycerol ⇌ NADH + H+ + D-Glyceraldehyde  (cytosol_0)
   Genes: kb|g.24954.CDS.147 or kb|g.24954.CDS.40

3. D-Glyceraldehyde:NAD+ oxidoreductase, EC 1.2.1.3
   H2O + NAD + D-Glyceraldehyde → NADH + 2 H+ + Glycerate  (cytosol_0)
   Genes: kb|g.24954.CDS.897

Genes: kb|g.24954.CDS.3483, kb|g.24954.CDS.147, kb|g.24954.CDS.40, kb|g.24954.CDS.897